# Cardiolipin Biosynthesis CL(22:5(7Z,10Z,13Z,16Z,19Z)/22:5(7Z,10Z,13Z,16Z,19Z)/18:4(6Z,9Z,12Z,15Z)/20:4(5Z,8Z,11Z,14Z)) (SMP0255435)

Organism: Homo sapiens
Category: Metabolite Pathway / Metabolic

## Summary
Cardiolipin (CL) is an important component of the inner mitochondrial membrane where it constitutes about 20% of the total lipid composition. It is essential for the optimal function of numerous enzymes that are involved in mitochondrial energy metabolism (Wikipedia). Cardiolipin biosynthesis occurs mainly in the mitochondria, but there also exists an alternative synthesis route for CDP-diacylglycerol that takes place in the endoplasmic reticulum. This second route may supplement this pathway. All membrane-localized enzymes are coloured dark green in the image. First, dihydroxyacetone phosphate (or glycerone phosphate) from glycolysis is used by the cytosolic enzyme glycerol-3-phosphate dehydrogenase [NAD(+)] to synthesize sn-glycerol 3-phosphate. Second, the mitochondrial outer membrane enzyme glycerol-3-phosphate acyltransferase esterifies an acyl-group to the sn-1 position of sn-glycerol 3-phosphate to form 1-acyl-sn-glycerol 3-phosphate (lysophosphatidic acid or LPA). Third, the enzyme 1-acyl-sn-glycerol-3-phosphate acyltransferase converts LPA into phosphatidic acid (PA or 1,2-diacyl-sn-glycerol 3-phosphate) by esterifying an acyl-group to the sn-2 position of the glycerol backbone. PA is then transferred to the inner mitochondrial membrane to continue cardiolipin synthesis. Fourth, magnesium-dependent phosphatidate cytidylyltransferase catalyzes the conversion of PA into CDP-diacylglycerol. Fifth, CDP-diacylglycerol--glycerol-3-phosphate 3-phosphatidyltransferase synthesizes phosphatidylglycerophosphate (PGP). Sixth, phosphatidylglycerophosphatase and protein-tyrosine phosphatase dephosphorylates PGP to form phosphatidylglycerol (PG). Last, cardiolipin synthase catalyzes the synthesis of cardiolipin by transferring a phosphatidyl group from a second CDP-diacylglycerol to PG. It requires a divalent metal cation cofactor.

## Reactions among these elements
1. Dihydroxyacetone phosphate + NADH => Glycerol 3-phosphate + NAD; catalyst: Glycerol-3-phosphate dehydrogenase [NAD(+)], cytoplasmic (GPD1)
2. Clupanodonoyl-CoA + Glycerol 3-phosphate => Coenzyme A + LysoPA(22:5(7Z,10Z,13Z,16Z,19Z)/0:0); catalyst: Glycerol-3-phosphate acyltransferase (GPAM)
3. LysoPA(22:5(7Z,10Z,13Z,16Z,19Z)/0:0) + Clupanodonoyl-CoA => PA(22:5(7Z,10Z,13Z,16Z,19Z)/22:5(7Z,10Z,13Z,16Z,19Z)) + Coenzyme A; catalyst: 1-Acyl-sn-glycerol-3-phosphate acyltransferase epsilon (AGPAT5)
4. Cytidine triphosphate + PA(22:5(7Z,10Z,13Z,16Z,19Z)/22:5(7Z,10Z,13Z,16Z,19Z)) => Pyrophosphate + CDP-DG(22:5(7Z,10Z,13Z,16Z,19Z)/22:5(7Z,10Z,13Z,16Z,19Z)); catalyst: Phosphatidate cytidylyltransferase 2 (CDS2)
5. CDP-DG(22:5(7Z,10Z,13Z,16Z,19Z)/22:5(7Z,10Z,13Z,16Z,19Z)) + Glycerol 3-phosphate => PGP(22:5(7Z,10Z,13Z,16Z,19Z)/22:5(7Z,10Z,13Z,16Z,19Z)) + Cytidine monophosphate; catalyst: CDP-diacylglycerol--glycerol-3-phosphate 3-phosphatidyltransferase, mitochondrial (PGS1)

## Proteins
Glycerol-3-phosphate dehydrogenase [NAD(+)], cytoplasmic (GPD1, P21695); 1-Acyl-sn-glycerol-3-phosphate acyltransferase epsilon (AGPAT5, Q9NUQ2); Phosphatidate cytidylyltransferase 2 (CDS2, O95674); CDP-diacylglycerol--glycerol-3-phosphate 3-phosphatidyltransferase, mitochondrial (PGS1, Q32NB8); Phosphatidylglycerophosphatase and protein-tyrosine phosphatase 1 (PTPMT1, Q8WUK0); Cardiolipin synthase (CRLS1, Q9UJA2); Glycerol-3-phosphate acyltransferase

## Genes in the diagram
GPAM

## Metabolites
CDP-DG(22:5(7Z,10Z,13Z,16Z,19Z)/22:5(7Z,10Z,13Z,16Z,19Z)); Clupanodonoyl-CoA; Coenzyme A; Cytidine monophosphate; Cytidine triphosphate; Dihydroxyacetone phosphate; Glycerol 3-phosphate; Hydrogen Ion; LysoPA(22:5(7Z,10Z,13Z,16Z,19Z)/0:0); NAD; NADH; PA(22:5(7Z,10Z,13Z,16Z,19Z)/22:5(7Z,10Z,13Z,16Z,19Z)); PG(16:0/16:0); PGP(22:5(7Z,10Z,13Z,16Z,19Z)/22:5(7Z,10Z,13Z,16Z,19Z)); Phosphate; Pyrophosphate; Water

## References
PMID 16678169, PMID 21173190, PMID 22409430, PMID 18238778, PMID 16460752, PMID 24549054, PMID 7772607, PMID 14702039, PMID 17974005